Cardiolipin Biosynthesis CL(16:0/16:1(9Z)/18:1(9Z)/18:1(11Z)) (SMP0011711, PW012569)

Organism: Saccharomyces cerevisiae
Category: Metabolic

Description
The biosynthesis of cardiolipin (CL) begins in the endoplasmic reticulum. Glycerone phosphate interacts with an NADPH resulting in the release of NADP and glycerol 3-phosphate. Glycerol 3-phosphate reacts with glycerol-3-phosphate O-acyltransferase resulting in the release of 1-acyl-sn-glycerol 3-phosphate (lysophosphatidic acid or LysoPA). The resulting compound reacts with an acyl-CoA via lysophosphatidate acyltransferase, resulting in the release of a phosphatidic acid (PA or 1,2-diacyl-sn-glycerol 3-phosphate). Phosphatidic acid is transported to the mitochondrial outer membrane. Once in, it gets transported into the mitochondrial inner membrane. The phosphatidic acid reacts with cytidine triphosphate through a phosphatidate cytidyltransferase resulting in the release of a CDP-diacylglycerol (CDP-DG). The resulting compound reacts with a glycerol 3-phosphate through a CDP-diacylglycerol-glycerol-3-phosphate 3-phosphatidyltransferase resulting in the release of cytidine monophosphate and phosphatidylglycerophosphate (PGP). PGP reacts with phosphatidylglycerophosphatase GEP4 resulting in the release of phosphatidylglycerol (PG). PG reacts with a CDP-DG through a cardiolipin synthase resulting in the release of CL and cytidine monophosphate. Cardiolipin remodelling begins with the removal of an acyl chain to form 1-monolysocardiolipin (1-MLCL) via the lipase Cld1p. This is followed by the enzyme Taz1p transferring an acyl chain from a phospholipid (e.g. phosphatidylcholine) to reform cardiolipin.

Proteins
Glycerol-3-phosphate O-acyltransferase 2 (GPT2, P36148); Glycerol-3-phosphate O-acyltransferase 1 (SCT1, P32784); acyl-CoA:lyso-phospholipid acyltransferase (ALE1, Q08548); Probable 1-acyl-sn-glycerol-3-phosphate acyltransferase (SLC1, P33333); Lipase 4 (TGL4, P36165); Lysophosphatidic acid:oleoyl-CoA acyltransferase 1 (LOA1, Q06508); Lipase 5 (TGL5, Q12043); CDP-diacylglycerol--glycerol-3-phosphate 3-phosphatidyltransferase (PGS1, P25578); Phosphatidate cytidylyltransferase, mitochondrial (TAM41, P53230); Phosphatidylglycerophosphatase GEP4, mitochondrial (GEP4, P38812); Protein UPS1, mitochondrial (UPS1, Q05776); Mitochondrial distribution and morphology protein 34 (MDM34, P53083); Phosphatidate cytidylyltransferase (CDS1, P38221); Mitochondrial distribution and morphology protein 35 (MDM35, O60200); Maintenance of mitochondrial morphology protein 1 (MMM1, P41800); Mitochondrial distribution and morphology protein 10 (MDM10, P18409); Mitochondrial distribution and morphology protein 12 (MDM12, Q92328); Cardiolipin synthase (CMP-forming) (CRD1, Q07560); lipase Cldp1 (CENPK1137D_3078, N1P9W4); transacylase Taz1p (CENPK1137D_1833, N1NWI7)

Metabolites
(2E)-Hexadecenoyl-CoA; 1-MLCL(0:0/16:0/16:0/16:0); 1-palmitoylglycerol 3-phosphate; 2-MLCL(16:0/16:0/16:0/0:0); CDP-DG(16:0/16:1(9Z)); CDP-DG(18:1(9Z)/18:1(11Z)); CL(16:0/16:1(9Z)/18:1(9Z)/18:1(11Z)); Coenzyme A; Cytidine monophosphate; Cytidine triphosphate; Glycerol 3-phosphate; Glycerone phosphate; Hydrogen Ion; NADP; NADPH; PA(16:0/16:1(9Z)); PG(16:0/16:1(9Z)); PGP(16:0/16:1(9Z)); Palmityl-CoA; Phosphate; Pyrophosphate; Water

Reactions
1. Hydrogen Ion + Glycerone phosphate + NADPH => NADP + Glycerol 3-phosphate
2. (2E)-Hexadecenoyl-CoA + Glycerol 3-phosphate => Coenzyme A + 1-palmitoylglycerol 3-phosphate; catalyst: Glycerol-3-phosphate O-acyltransferase (GPT2, SCT1)
3. Palmityl-CoA + 1-palmitoylglycerol 3-phosphate => Coenzyme A + PA(16:0/16:1(9Z)); catalyst: oleoyl-CoA: lysophosphatidate acyltransferase (LOA1, ALE1, TGL4, SLC1, TGL5)
4. Transport: PA(16:0/16:1(9Z)) [Mitochondrial Outer Membrane] => PA(16:0/16:1(9Z)) [Inner Membrane]; transporter: Ups1/Mdm35p heterodimer (UPS1, MDM35)
5. Transport: PA(16:0/16:1(9Z)) [Endoplasmic Reticulum] => PA(16:0/16:1(9Z)) [Mitochondrial Outer Membrane]; transporter: ERMES COMPLEX (MMM1, MDM12, MDM10, MDM34)
6. PA(16:0/16:1(9Z)) + Cytidine triphosphate + Hydrogen Ion => CDP-DG(16:0/16:1(9Z)) + Pyrophosphate; catalyst: Phosphatidate cytidylyltransferase (CDS1, TAM41); EC 2.7.7.41
7. CDP-DG(16:0/16:1(9Z)) + Glycerol 3-phosphate => PGP(16:0/16:1(9Z)) + Cytidine monophosphate + Hydrogen Ion; catalyst: CDP-diacylglycerol--glycerol-3-phosphate 3-phosphatidyltransferase (PGS1); EC 2.7.8.5
8. PGP(16:0/16:1(9Z)) + Water => PG(16:0/16:1(9Z)) + Phosphate; catalyst: Phosphatidylglycerophosphatase GEP4, mitochondrial (GEP4); EC 3.1.3.27
9. PG(16:0/16:1(9Z)) + CDP-DG(18:1(9Z)/18:1(11Z)) => Cytidine monophosphate + CL(16:0/16:1(9Z)/18:1(9Z)/18:1(11Z)) + Hydrogen Ion; catalyst: Cardiolipin synthase (CMP-forming) (CRD1); EC 2.7.8.41
10. CL(16:0/16:1(9Z)/18:1(9Z)/18:1(11Z)) => CL(16:0/16:1(9Z)/18:1(9Z)/18:1(11Z)) (the change is not specified)
11. CL(16:0/16:1(9Z)/18:1(9Z)/18:1(11Z)) => 1-MLCL(0:0/16:0/16:0/16:0); catalyst: lipase Cldp1 (CENPK1137D_3078)
12. 1-MLCL(0:0/16:0/16:0/16:0) => 2-MLCL(16:0/16:0/16:0/0:0)
13. 2-MLCL(16:0/16:0/16:0/0:0) => 2-MLCL(16:0/16:0/16:0/0:0) (the change is not specified)
14. 2-MLCL(16:0/16:0/16:0/0:0) => CL(16:0/16:1(9Z)/18:1(9Z)/18:1(11Z)); catalyst: transacylase Taz1p (CENPK1137D_1833)

References
PMID 24184646